L-phenylalanine biosynthesis I in an organism or community that the file does not name
Subsystem of filtered-Reactions.tbl (DriesClose/Validation-PaRMMoSaHN), a genome-scale metabolic model of an organism or community that the file does not name. It holds 3 reactions and 3 genes.

reaction | equation | compartment | EC | gene rule | PMID
L-Tryptophan:2-oxoglutarate aminotransferase | 2-Oxoglutarate + L-Tryptophan <-> L-Glutamate + Indolepyruvate | cytosol | 2.6.1.1, 2.6.1.57, 2.6.1.27 | NOEMGP_12130 or NOEMGP_22015 | -
L-Phenylalanine:2-oxoglutarate aminotransferase | 2-Oxoglutarate + L-Phenylalanine <-> L-Glutamate + Phenylpyruvate | cytosol | 2.6.1.1, 2.6.1.57, 2.6.1.27 | NOEMGP_12130 or NOEMGP_18415 or NOEMGP_22015 | -
5-Hydroxy-L-tryptophan:2-oxoglutarate aminotransferase | 2-Oxoglutarate + 5-Hydroxy-L-tryptophan <-> L-Glutamate + 5-Hydroxyindolepyruvate | cytosol | 2.6.1.1, 2.6.1.57, 2.6.1.27 | NOEMGP_12130 or NOEMGP_22015 | -